One subsystem of KBase model GCF_000355675.1, a genome-scale metabolic model of Thalassolituus oleivorans MIL-1: 10 reactions and 9 genes.
The model file names no subsystems; reactions are grouped by the subsystem or pathway that their identifiers have in BiGG, VMH, KEGG or MetaCyc, so a group may be only a fragment of its pathway.

1. (2S,3R)-3-hydroxybutane-1,2,3-tricarboxylate pyruvate-lyase (succinate-forming), EC 4.1.3.30
   Methylisocitrate <=> Pyruvate + Succinate  (cytosol)
   Genes: prpB [TOL_RS07870]

2. ATP:propanoate adenylyltransferase, EC 6.2.1.1, 6.2.1.17
   PPi + Propionyladenylate => ATP + Propionate  (cytosol)
   Genes: acs [TOL_RS05275]

3. Propanoate:CoA ligase (ADP-forming), EC 6.2.1.13
   ATP + CoA + Propionate <=> ADP + Phosphate + Propionyl-CoA  (cytosol)
   Genes: TOL_RS07315 and acs [TOL_RS05275]

4. propanoyl-CoA:oxaloacetate C-propanoyltransferase (thioester-hydrolysing, 1-carboxyethyl-forming), EC 2.3.3.5, 4.1.3.31
   H2O + Oxaloacetate + Propionyl-CoA => CoA + H+ + 2-Methylcitrate  (cytosol)
   Genes: prpC [TOL_RS07875]

5. 2-Hydroxybutane-1,2,3-tricarboxylate hydro-lyase, EC 4.2.1.79
   2-Methylcitrate <=> H2O + cis-2-Methylaconitate  (cytosol)
   Genes: acnD [TOL_RS07880]

6. (2S,3R)-3-Hydroxybutane-1,2,3-tricarboxylate hydro-lyase, EC 4.2.1.99
   Methylisocitrate <=> H2O + cis-2-Methylaconitate  (cytosol)
   Genes: acnA [TOL_RS08155]

7. propanoyl-CoA:phosphate propanoyltransferase, EC 2.3.1.-, 2.3.1.222, 2.3.1.8
   Phosphate + Propionyl-CoA <=> CoA + Propionyl phosphate  (cytosol)
   Genes: TOL_RS07345 and pta [TOL_RS05095]

8. ATP:propanoate phosphotransferase, EC 2.7.2.1, 2.7.2.15
   ATP + Propionate <=> ADP + Propionyl phosphate  (cytosol)
   Genes: TOL_RS05100

9. Propionyladenylate:CoA propionyltransferase, EC 6.2.1.1, 6.2.1.17
   CoA + Propionyladenylate => AMP + H+ + Propionyl-CoA  (cytosol)
   Genes: acs [TOL_RS05275]

10. propanoyl-CoA:formate C-propanoyltransferase, EC 2.3.1.-, 2.3.1.54
   CoA + 2-Oxobutyrate => Formate + Propionyl-CoA  (cytosol)

Subsystem: Propanoate metabolism